Pathway: Degradation of aromatic compounds - Paenilisteria weihenstephanensis
KEGG pathway lwi01220
Organism: Paenilisteria weihenstephanensis (Prokaryotes > Bacteria > Bacilli > Paenilisteria)
Projected from a reference pathway through KEGG orthologs, so not all of it need apply to this organism.
Class: Pathway map

Microorganisms are known to be capable of degrading diverse chemical substances including man-made chemicals in the environment that are mostly aromatic compounds. This diagram illustrates combination patterns of reaction modules for biodegradation of aromatic compounds, consisting of three main types of ring dihydroxylation modules, followed by meta- or ortho-cleavage modules, together with an optional preprocessing module for converting methyl group to carboxyl group on the aromatic ring.

Reactions
- Catechol => 2-Hydroxymuconate semialdehyde. Catechol + Oxygen <=> 2-Hydroxymuconate semialdehyde (R00816, EC 1.13.11.2). Catalysed by catechol 2,3-dioxygenase: UE46_04270.
- 2-Hydroxymuconate <=> gamma-Oxalocrotonate (R03966, EC 5.3.2.6). Catalysed by 4-oxalocrotonate tautomerase: UE46_02280.
- Acetaldehyde => Acetyl-CoA. Acetaldehyde + CoA + NAD+ <=> Acetyl-CoA + NADH + H+ (R00228, EC 1.2.1.10). Catalysed by acetaldehyde dehydrogenase / alcohol dehydrogenase: UE46_08210.
- 4-Methylcatechol => 2-Hydroxy-5-methyl-cis,cis-muconic semialdehyde. 4-Methylcatechol + Oxygen <=> 2-Hydroxy-5-methyl-cis,cis-muconic semialdehyde (R05295, EC 1.13.11.2). Catalysed by catechol 2,3-dioxygenase: UE46_04270.
- 2-Hydroxy-5-methyl-cis,cis-muconate <=> 2-Oxo-5-methyl-cis-muconate (R05389, EC 5.3.2.6). Catalysed by 4-oxalocrotonate tautomerase: UE46_02280.
- 2-Carboxy-2,5-dihydro-5-oxofuran-2-acetate => 2-Oxo-2,3-dihydrofuran-5-acetate. 2-Carboxy-2,5-dihydro-5-oxofuran-2-acetate <=> 2-Oxo-2,3-dihydrofuran-5-acetate + CO2 (R03470, EC 4.1.1.44). Catalysed by 4-carboxymuconolactone decarboxylase: UE46_07695.
- 2,3-Dihydroxytoluene => 2-Hydroxy-6-keto-2,4-heptadienoate. 2,3-Dihydroxytoluene + Oxygen <=> 2-Hydroxy-6-keto-2,4-heptadienoate (R04089, EC 1.13.11.2). Catalysed by catechol 2,3-dioxygenase: UE46_04270.
- 3-Vinylcatechol => 2-Hydroxy-6-oxoocta-2,4,7-trienoate. 3-Vinylcatechol + Oxygen <=> 2-Hydroxy-6-oxoocta-2,4,7-trienoate (R05404, EC 1.13.11.2). Catalysed by catechol 2,3-dioxygenase: UE46_04270.
- 1-Hydroxymethylnaphthalene => 1-Naphthaldehyde. 1-Hydroxymethylnaphthalene + NAD+ <=> 1-Naphthaldehyde + NADH + H+ (R06917, EC 1.1.1.1). Catalysed by S-(hydroxymethyl)glutathione dehydrogenase / alcohol dehydrogenase: UE46_14925; acetaldehyde dehydrogenase / alcohol dehydrogenase: UE46_08210.
- (2-Naphthyl)methanol => 2-Naphthaldehyde. (2-Naphthyl)methanol + NAD+ <=> 2-Naphthaldehyde + NADH + H+ (R06927, EC 1.1.1.1). Catalysed by S-(hydroxymethyl)glutathione dehydrogenase / alcohol dehydrogenase: UE46_14925; acetaldehyde dehydrogenase / alcohol dehydrogenase: UE46_08210.
